iAN1128_sucrose (SBGlab/PROMICON): Phenylalanine, tyrosine and tryptophan biosynthesis
Organism: an organism or community that the file does not name
18 reactions and 18 genes.
The model file names no subsystems; reactions are grouped by the subsystem or pathway that their identifiers have in BiGG, VMH, KEGG or MetaCyc, so a group may be only a fragment of its pathway.

1. L-arogenate hydro-lyase (decarboxylating; L-phenylalanine-forming)
   L-Arogenate + H → L-Phenylalanine + CO2 + H2O  (cytosol)
   Genes: RPA3695

2. PhosphoenolpyruvateD-erythrose-4-phosphate
   Phosphoenolpyruvate + D-Erythrose4-phosphate + H2O → 2-Dehydro-3-deoxy-D-arabino-heptonate7-phosphate + Orthophosphate  (cytosol)
   Genes: RPA0027 or RPA1984

3. 2-Dehydro-3-deoxy-D-arabino-heptonate 7-phosphate phosphate-lyase
   2-Dehydro-3-deoxy-D-arabino-heptonate7-phosphate → 3-Dehydroquinate + Orthophosphate  (cytosol)
   Genes: RPA0503 or RPA4052

4. 3-Dehydroquinate hydro-lyase
   3-Dehydroquinate → 3-Dehydroshikimate + H2O  (cytosol)
   Genes: RPA2437

5. ShikimateNADP+ 5-oxidoreductase
   NADP + Shikimate ⇌ NADPH + 3-Dehydroshikimate + H  (cytosol)
   Genes: RPA4325

6. ATPshikimate 3-phosphotransferase
   ATP + Shikimate ⇌ ADP + Shikimate3-phosphate + H  (cytosol)
   Genes: RPA0504

7. Phosphoenolpyruvate3-phosphoshikimate
   Phosphoenolpyruvate + Shikimate3-phosphate ⇌ 5-O-(1-Carboxyvinyl)-3-phosphoshikimate + Orthophosphate  (cytosol)
   Genes: RPA0061

8. 5-O-(1-Carboxyvinyl)-3-phosphoshikimate phosphate-lyase
   5-O-(1-Carboxyvinyl)-3-phosphoshikimate → Chorismate + Orthophosphate  (cytosol)
   Genes: RPA1201

9. Chorismate pyruvatemutase
   Chorismate → Prephenate  (cytosol)
   Genes: RPA4438

10. PrephenateNAD+ oxidoreductase(decarboxylating)
   NAD + Prephenate → NADH + 3-(4-Hydroxyphenyl)pyruvate + CO2  (cytosol)
   Genes: RPA4440

11. Prephenate hydro-lyase (decarboxylating)
   Prephenate + H → Phenylpyruvate + CO2 + H2O  (cytosol)
   Genes: RPA3695

12. Chorismate pyruvate-lyase (amino-accepting)
   Chorismate + L-Glutamine → Anthranilate + L-Glutamate + H + Pyruvate  (cytosol)
   Genes: RPA4498

13. N-(5-Phospho-D-ribosyl)anthranilatepyrophosphate
   Anthranilate + 5-Phospho-alpha-D-ribose1-diphosphate → Diphosphate + N-(5-Phospho-D-ribosyl)anthranilate  (cytosol)
   Genes: RPA2890

14. N-(5-Phospho-beta-D-ribosyl)anthranilate ketol-isomerase
   N-(5-Phospho-D-ribosyl)anthranilate ⇌ 1-(2-Carboxyphenylamino)-1-deoxy-D-ribulose5-phosphate  (cytosol)
   Genes: RPA0068

15. 1-(2-Carboxyphenylamino)-1-deoxy-D-ribulose-5-phosphate
   1-(2-Carboxyphenylamino)-1-deoxy-D-ribulose5-phosphate + H → Indoleglycerolphosphate + CO2 + H2O  (cytosol)
   Genes: RPA2891

16. (1S,2R)-1-C-(indol-3-yl)glycerol 3-phosphate D-glyceraldehyde-3-phosphate-lyase
   Indoleglycerolphosphate ⇌ D-Glyceraldehyde3-phosphate + Indole  (cytosol)
   Genes: RPA0069 and RPA0070

17. L-Serine hydro-lyase (adding indoleglycerol-phosphate)
   L-Serine + Indole → L-Tryptophan + H2O  (cytosol)
   Genes: RPA0069 and RPA0070

18. Chorismate pyruvate-lyase (amino-accepting)
   Chorismate + NH3 → Anthranilate + H2O + H + Pyruvate  (cytosol)
   Genes: RPA4498